Reactions with no subsystem in an organism or community that the file does not name (part 5 of 9)
Subsystem of Ectocarpus_Saccharina_orthofinder (natJimenez/eukaryo_methods), a genome-scale metabolic model of an organism or community that the file does not name. It holds 1256 reactions and 2780 genes.

626. UTP:xylose-1-phosphate uridylyltransferase (2.7.7.11-RXN)
   H+ + α-D-xylose 1-phosphate + UTP ⇌ UDP-α-D-xylose + diphosphate  (cytosol)
   Genes: CBN79565.1

627. UDP-L-arabinose 4-epimerase (UA4E), EC 5.1.3.5
   UDP-α-D-xylose ⇌ UDP-L-arabinose  (cytosol)
   Genes: CBN78578.1

628. UTP-monosaccharide-1-phosphate uridylyltransferase (2.7.7.64-RXN)
   UTP + a sugar 1-phosphate + H+ ⇌ diphosphate + a UDP-sugar  (cytosol)
   Genes: (CBN79565.1) or (CBJ29352.1) or (CBN77525.1) or (CBJ31936.1)

629. Uridine triphosphate:AMP phosphotransferase (R00157)
   AMP + UTP ⇌ ADP + UDP  (cytosol)
   Genes: CBJ28100.1

630. RNA uridylyltransferase (RNA-URIDYLYLTRANSFERASE-RXN)
   a ribonucleic acid + UTP ⇌ a ribonucleic acid + diphosphate  (cytosol)
   Genes: (CBJ33170.1) or (CBJ33963.1)

631. Escherichia coli ribonuclease I' (3.1.27.1-RXN)
   a ribonucleic acid + H2O → a ribonucleoside 3'-phosphate + a 3' phosphooligo-ribonucleotide RNA  (cytosol)
   Genes: CBJ26931.1

632. Escherichia coli ribonuclease I' (3.1.27.5-RXN)
   a ribonucleic acid + H2O → a 3' phosphooligo-ribonucleotide RNA + a ribonucleoside 3'-phosphate  (cytosol)
   Genes: CBJ31782.1

633. DNA-directed 5'-3' RNA polymerase (DNA-DIRECTED-RNA-POLYMERASE-RXN)
   a ribonucleic acid + a nucleoside triphosphate ⇌ diphosphate + a ribonucleic acid  (cytosol)
   Genes: (CBN77986.1) or (CBN74336.1) or (CBJ29991.1) or (CBJ28345.1) or (CBJ26025.1) or (CBN80116.1) or (CBJ48715.1) or (CBJ30655.1) or (CBJ26391.1) or (CBJ29101.1) or (CBJ31347.1) or (CBN75850.1) or (CBJ30250.1) or (CBJ31193.1) or (CBJ30416.1) or (CBN77965.1) or (CBJ48455.1) or (CBJ27825.1) or (CBJ32957.1) or (CBJ49004.1) or (CBJ31607.1) or (CBN73767.1) or (CBJ28486.1) or (CBJ26313.1) or (CBJ27863.1) or (CBJ31626.1) or (CBN79116.1) or (CBN79269.1) or (CBJ33512.1) or (CBJ49085.1) or (CBN76194.1) or (CBJ49021.1) or (CBN75167.1)

634. RNA-directed 5'-3' RNA polymerase (RNA-DIRECTED-RNA-POLYMERASE-RXN)
   a ribonucleic acid + a nucleoside triphosphate ⇌ diphosphate + a ribonucleic acid  (cytosol)
   Genes: CBN78124.1 and CBN76286.1 and CBN76287.1

635. nucleoside-triphosphatase (RXN-12196)
   H2O + UTP → phosphate + UDP + H+  (cytosol)
   Genes: (CBJ25819.1) or (CBN78025.1) or (CBJ26927.1) or (CBN79434.1) or (CBJ25597.1) or (CBN78857.1) or (CBJ26589.1) or (CBJ29733.1) or (CBJ34064.1) or (CBN78680.1) or (CBJ30094.1) or (CBJ30911.1) or (CBN75086.1) or (CBN79844.1) or (CBJ25902.1) or (CBJ25570.1) or (CBJ49240.1) or (CBJ34262.1) or (CBJ49241.1) or (CBJ30475.1) or (CBN74485.1) or (CBJ32211.1) or (CBJ27165.1) or (CBJ26575.1) or (CBN78602.1) or (CBJ29591.1) or (CBJ28848.1) or (CBJ33858.1) or (CBJ26585.1) or (CBN76796.1) or (CBJ25692.1) or (CBJ31925.1) or (CBN79814.1) or (CBJ26118.1) or (CBJ31177.1) or (CBN76831.1) or (CBN78425.1) or (CBJ27797.1) or (CBN79706.1) or (CBJ28718.1) or (CBN75457.1) or (CBJ27995.1) or (CBJ33234.1) or (CBJ27601.1) or (CBJ26510.1) or (CBJ26742.1 and CBJ26745.1) or (CBN79862.1) or (CBN77857.2) or (CBJ32894.1 and CBJ32893.1) or (CBJ25859.1) or (CBN80029.1) or (CBN79839.1) or (CBJ26663.1) or (CBJ26063.1) or (CBN78033.1) or (CBJ33955.1 and CBN79175.2) or (CBJ30661.1) or (CBN80092.1) or (CBJ31567.1) or (CBJ48587.1) or (CBJ32357.1) or (CBN77260.1) or (CBN76624.1) or (CBN74474.1) or (CBN77100.1) or (CBJ32924.1) or (CBJ28050.1) or (CBN76266.1) or (CBJ28871.1) or (CBJ26156.1) or (CBJ29027.1) or (CBJ27171.1) or (CBJ33238.1) or (CBN75205.1) or (CBJ28849.1) or (CBJ30814.1) or (CBJ27565.1) or (CBJ30961.1) or (CBN75259.1) or (CBN78353.1) or (CBJ48361.1) or (CBJ27593.1) or (CBJ28373.1) or (CBJ27020.1) or (CBN75025.1) or (CBJ27150.1) or (CBJ32365.1) or (CBJ27994.1) or (CBN74258.1) or (CBN79102.1) or (CBJ25788.1) or (CBJ27655.1) or (CBN76877.1) or (CBN79295.1) or (CBJ28361.1) or (CBJ26121.1) or (CBJ25495.1 and CBN78377.1) or (CBJ27612.1) or (CBJ27952.1) or (CBN74313.1) or (CBN77005.1) or (CBJ27144.1) or (CBN74772.1) or (CBN74320.1 and CBJ29538.1 and CBJ26196.1 and CBN74750.1 and CBN74283.1) or (CBJ31108.1) or (CBN77136.1) or (CBJ28289.1) or (CBN76903.1) or (CBN74673.1) or (CBJ32786.1 and CBN78607.1) or (CBN76739.1) or (CBN79787.1) or (CBN78840.1) or (CBJ28140.1) or (CBJ48622.1 and CBJ48621.1 and CBJ48613.1 and CBJ48612.1 and CBJ48593.1 and CBJ48597.1) or (CBJ33547.1) or (CBN77321.1) or (CBJ31616.1) or (CBN74323.1) or (CBJ26647.1) or (CBN76937.1) or (CBN76032.1) or (CBN75957.1) or (CBJ27152.1) or (CBJ27872.1) or (CBJ26357.1) or (CBJ27307.1) or (CBN78455.1) or (CBN75115.1) or (CBJ30400.1) or (CBN74787.1) or (CBN74507.1) or (CBJ30822.1) or (CBJ48318.1) or (CBJ48818.1 and CBJ33450.1 and CBJ48817.1) or (CBJ31815.1) or (CBN75372.1) or (CBN77758.1) or (CBJ48312.1) or (CBJ26920.1) or (CBN79234.1) or (CBN79482.1) or (CBN77321.1) or (CBN77326.1) or (CBN74697.1) or (CBN76837.1) or (CBN78300.1) or (CBN75194.1) or (CBJ32464.1) or (CBN80234.1) or (CBJ32298.1) or (CBJ26987.1) or (CBJ26833.1) or (CBN77580.1) or (CBN79437.1) or (CBN75345.1) or (CBJ33833.1) or (CBN76186.1) or (CBJ26800.1) or (CBJ27873.1) or (CBJ31760.1) or (CBJ27499.1) or (CBJ29998.1) or (CBN74062.1) or (CBN73972.1) or (CBJ27082.1) or (CBJ31545.1) or (CBJ32638.1) or (CBJ25673.1) or (CBJ33128.1) or (CBJ25619.1) or (CBN74492.1) or (CBN77092.1) or (CBJ26730.1) or (CBN78506.1) or (CBJ26130.1) or (CBJ29271.1) or (CBN78159.1) or (CBN77892.1) or (CBN74466.1) or (CBJ28578.1) or (CBJ27084.1) or (CBJ27203.1) or (CBJ26936.1) or (CBJ29357.1) or (CBN75290.1) or (CBJ27348.1) or (CBN76895.1) or (CBJ30689.1) or (CBJ49006.1) or (CBJ29565.1) or (CBJ29114.1) or (CBJ48508.1) or (CBN73777.1) or (CBN79286.2) or (CBN77215.1) or (CBN79121.1) or (CBJ49060.1) or (CBJ26708.1) or (CBJ31872.1) or (CBJ26151.1) or (CBN76611.1) or (CBN74483.1) or (CBJ27444.1) or (CBJ26095.1) or (CBJ27342.1) or (CBJ48998.1) or (CBJ32786.1 and CBN78607.1) or (CBN80114.1) or (CBN80058.1) or (CBJ31561.1) or (CBJ32214.1) or (CBJ26300.1) or (CBN79143.1) or (CBJ27260.1) or (CBJ27291.1) or (CBJ30653.1) or (CBJ30781.1) or (CBN76113.1) or (CBN75187.1) or (CBJ27280.1) or (CBN79631.1) or (CBJ26283.1) or (CBJ31346.1) or (CBJ29803.1) or (CBN80058.1) or (CBN78321.1) or (CBN77858.1) or (CBN75652.1) or (CBN79008.1) or (CBN77163.1) or (CBJ33475.1) or (CBN73971.1 and CBN73968.1) or (CBN77095.1) or (CBN75774.1) or (CBJ31982.1) or (CBJ30657.1) or (CBJ27936.1) or (CBN74702.1) or (CBJ32379.1) or (CBJ26119.1) or (CBN75240.1) or (CBJ30823.1) or (CBJ32212.1) or (CBN78685.1) or (CBJ26065.1 and CBN79445.1 and CBN79446.1) or (CBN75560.1) or (CBN74031.1) or (CBN79685.1) or (CBJ33348.1) or (CBN74093.1) or (CBJ32786.1 and CBN78607.1) or (CBN76817.1) or (CBJ28876.1) or (CBN80233.1) or (CBN74305.1) or (CBJ27270.1) or (CBJ27761.1) or (CBJ30201.1) or (CBN75594.1) or (CBJ33278.1) or (CBJ32838.1) or (CBN74574.1) or (CBJ26838.1) or (CBN77086.1) or (CBN74042.1) or (CBJ33718.1) or (CBN77891.1 and CBN77893.1) or (CBJ29784.1) or (CBN76802.1) or (CBJ29700.1) or (CBJ31903.1) or (CBN77992.1) or (CBJ32786.1 and CBN78607.1) or (CBJ29839.1) or (CBN77053.1) or (CBJ29130.1) or (CBN78490.1) or (CBN76984.1) or (CBN74720.1) or (CBJ31305.1) or (CBN76021.1) or (CBN76232.1) or (CBJ30645.1) or (CBJ29680.1) or (CBJ32993.1) or (CBN76650.1) or (CBJ33298.1) or (CBJ33553.1) or (CBJ26475.1) or (CBN78084.1) or (CBN75857.1) or (CBJ28419.1) or (CBJ33628.1) or (CBJ31874.1) or (CBN73838.1) or (CBJ30035.1) or (CBN76659.1) or (CBN74882.1) or (CBN74377.1) or (CBJ30606.1) or (CBN77726.1) or (CBN75577.1) or (CBJ28419.1) or (CBJ27073.1) or (CBJ28157.1) or (CBN79428.1) or (CBJ49229.1) or (CBN76011.1) or (CBJ29784.1) or (CBJ33219.1) or (CBN77052.1) or (CBN75519.1 and CBJ28936.1 and CBJ28935.1) or (CBN79257.1) or (CBN75378.1) or (CBN77688.1) or (CBN78716.1) or (CBJ28827.1) or (CBN75362.1) or (CBJ27784.1) or (CBN76883.1) or (CBJ30358.1) or (CBJ29090.1) or (CBN78360.1) or (CBJ29275.1) or (CBN75367.1) or (CBN77892.1) or (CBJ31458.1) or (CBJ28829.1) or (CBJ31428.1) or (CBN73860.1) or (CBN75449.1) or (CBN79332.1 and CBN74726.1 and CBJ30507.1) or (CBN73878.1) or (CBN76550.1) or (CBN78074.1) or (CBJ26719.1) or (CBJ49181.1) or (CBJ26742.1 and CBJ26745.1) or (CBJ25912.1) or (CBJ25567.1) or (CBJ26477.1) or (CBN79392.1) or (CBN75554.1) or (CBJ49194.1) or (CBN78883.1) or (CBN74581.1 and CBN74589.1) or (CBN78452.1) or (CBN74608.1) or (CBN76517.1) or (CBN79742.1) or (CBJ26552.1) or (CBN79954.1 and CBN79962.1) or (CBJ31562.1 and CBN77159.1 and CBJ26246.1 and CBN79778.1 and CBJ48972.1 and CBN75798.1) or (CBN75296.1) or (CBJ48399.1) or (CBN75609.1) or (CBJ32236.1) or (CBJ29052.1) or (CBJ29115.1) or (CBN76032.1) or (CBJ25832.1) or (CBN73914.1) or (CBN77149.1) or (CBN74939.1) or (CBN74428.1) or (CBN75722.1) or (CBJ48650.1) or (CBJ32499.1) or (CBJ30272.1) or (CBJ29212.1) or (CBJ26207.1 and CBN75740.1 and CBJ25713.1 and CBJ32850.1 and CBN74851.1 and CBJ32852.1 and CBJ25715.1 and CBJ25655.1 and CBJ25719.1) or (CBJ34159.1) or (CBJ30064.1) or (CBJ31339.1) or (CBN74879.1) or (CBN78456.1) or (CBN74235.1) or (CBJ26829.1) or (CBN74576.1) or (CBN75784.1) or (CBJ26628.1) or (CBJ48633.1) or (CBJ32550.1) or (CBJ28622.1) or (CBJ27624.1) or (CBJ48791.1) or (CBN77626.1 and CBJ32504.1 and CBN77627.1 and CBJ32503.1) or (CBN79208.1) or (CBN74473.1) or (CBN77088.1) or (CBN78387.1) or (CBN79051.1) or (CBJ48963.1) or (CBN78370.1) or (CBN74178.1) or (CBJ26334.1) or (CBN77287.1) or (CBN77626.1 and CBJ32504.1 and CBN77627.1 and CBJ32503.1) or (CBJ49249.1) or (CBN78127.1) or (CBN77890.1) or (CBN75097.1) or (CBN74494.1) or (CBJ27603.1) or (CBJ26371.1) or (CBN79676.1) or (CBN74276.1) or (CBJ48981.1) or (CBJ48697.1) or (CBN79513.1) or (CBN79868.1) or (CBJ26876.1) or (CBJ30701.1 and CBJ26064.1) or (CBN77173.1) or (CBJ25495.1 and CBN78377.1) or (CBJ32567.1) or (CBJ27512.1) or (CBJ26144.1) or (CBN76558.1) or (CBN76008.1) or (CBJ27386.1) or (CBN77859.1) or (CBN75110.1) or (CBN77321.1) or (CBN79983.1) or (CBJ49156.1) or (CBJ48590.1) or (CBJ28531.1) or (CBN76190.1) or (CBJ25862.1) or (CBN73875.1) or (CBJ32863.1) or (CBJ26203.1) or (CBJ49262.1) or (CBN77581.1) or (CBJ31111.1) or (CBJ26996.1) or (CBN76493.1) or (CBJ29096.1) or (CBJ29188.1) or (CBN78973.1) or (CBN75303.1) or (CBN75874.1) or (CBJ28124.1) or (CBJ28362.1) or (CBJ31756.1) or (CBN74047.1) or (CBN76905.1) or (CBJ27771.1) or (CBJ29378.1) or (CBN77321.1) or (CBN78192.1) or (CBN78038.1) or (CBN79938.1) or (CBJ27669.1) or (CBJ26378.1) or (CBN78243.1) or (CBJ27911.1) or (CBJ29277.1) or (CBN75858.1) or (CBJ26643.1) or (CBJ28278.1) or (CBN79021.1) or (CBN79972.1) or (CBJ33632.1) or (CBJ26106.1) or (CBJ29567.1) or (CBJ32751.1) or (CBJ27141.1) or (CBJ26524.1) or (CBJ29507.1) or (CBJ27456.1) or (CBJ32786.1 and CBN78607.1) or (CBJ30470.1) or (CBN76243.1) or (CBJ27989.1) or (CBJ26881.1) or (CBN80223.1) or (CBJ32625.1) or (CBN76508.1) or (CBJ30041.1) or (CBJ28782.1) or (CBJ31189.1) or (CBJ30850.1) or (CBN77357.1) or (CBJ30495.1) or (CBJ30328.1) or (CBJ48913.1) or (CBJ32986.1) or (CBJ30697.1) or (CBJ32462.1) or (CBJ30228.1 and CBN76228.1) or (CBN79305.1) or (CBJ27673.1) or (CBN78950.1) or (CBJ28902.1) or (CBJ32861.1) or (CBJ28184.1 and CBN77373.1 and CBN77378.1) or (CBJ30889.1) or (CBJ27509.1) or (CBJ31735.1) or (CBJ48935.1) or (CBN79440.1) or (CBJ31562.1 and CBN77159.1 and CBJ26246.1 and CBN79778.1 and CBJ48972.1 and CBN75798.1) or (CBJ25903.1) or (CBJ29923.1) or (CBN73796.1) or (CBN76951.1) or (CBJ25951.1) or (CBN79493.1) or (CBJ30754.1) or (CBN75887.1) or (CBJ49083.1) or (CBN80058.1) or (CBJ31095.1) or (CBN74280.1) or (CBN77304.1) or (CBJ30684.1) or (CBJ29342.1) or (CBN75783.1) or (CBN76263.1) or (CBJ28568.1 and CBJ28571.1) or (CBN75519.1 and CBJ28936.1 and CBJ28935.1) or (CBJ32858.1) or (CBN75595.1) or (CBJ29252.1) or (CBN74032.1) or (CBN77168.1) or (CBJ25917.1) or (CBJ31092.1) or (CBJ26648.1) or (CBN78489.1) or (CBN77943.1) or (CBJ32685.1) or (CBJ30613.1) or (CBJ25864.1) or (CBN80058.1) or (CBJ29151.1) or (CBN75373.1) or (CBN75206.1) or (CBN79743.1) or (CBJ28298.1) or (CBN74933.1) or (CBN79195.1) or (CBN77668.1) or (CBJ27657.1) or (CBN77050.1) or (CBN73880.1) or (CBJ30963.1) or (CBJ26772.1) or (CBJ32297.1) or (CBN78439.1) or (CBJ32894.1 and CBJ32893.1) or (CBN76847.1) or (CBN76986.1) or (CBJ32765.1 and CBJ32766.1 and CBJ32723.1) or (CBN75628.1) or (CBN78811.1) or (CBN78974.1) or (CBN74577.1) or (CBN74497.1) or (CBJ30312.1) or (CBN79280.1 and CBN74034.1) or (CBJ30840.1) or (CBJ48854.1) or (CBJ30869.1) or (CBN77322.1 and CBN77323.1) or (CBN77321.1) or (CBJ33353.1) or (CBN74721.1) or (CBN75041.1) or (CBJ29840.1) or (CBN74782.1) or (CBN76245.1) or (CBJ28010.1) or (CBN79847.1) or (CBJ30138.1) or (CBJ28881.1) or (CBN74788.1) or (CBN74044.1) or (CBJ26499.1) or (CBJ25613.1) or (CBN74395.1) or (CBN76972.1) or (CBJ32599.1) or (CBJ25582.1) or (CBJ30729.1) or (CBJ30797.1) or (CBJ27232.1) or (CBJ26788.1) or (CBN75893.1) or (CBJ25904.1) or (CBJ26322.1) or (CBJ27256.1) or (CBJ26145.1) or (CBJ26444.1)

636. RXN-13760
   H+ + UTP + N-acetyl-α-D-galactosamine 1-phosphate ⇌ diphosphate + UDP-N-acetyl-α-D-galactosamine  (cytosol)
   Genes: CBN78577.1

637. RXN-14841
   O2-[N-acetyl-β-D-glucosaminyl-(1→4)-α-D-mannosy]-L-threonyl-[protein] + UDP-N-acetyl-α-D-galactosamine ⇌ UDP + H+ + O2-[N-acetyl-β-D-galactosaminyl-(1→3)-N-acetyl-β-D-glucosaminyl-(1→4)-α-D-mannosyl]-L-threonyl-[protein]  (cytosol)
   Genes: (CBJ48451.1) or (CBJ27625.1)

638. UTP:ammonia ligase(ADP-forming) (RXN-14325)
   ATP + UTP + ammonium → CTP + 2 H+ + ADP + phosphate  (cytosol)
   Genes: (CBJ30508.1) or (CBJ33951.1)

639. UTP---glucose-1-phosphate uridylyltransferase (UG1PUT)
   UTP + H+ + α-D-glucopyranose 1-phosphate → diphosphate + UDP-α-D-glucose  (cytosol)
   Genes: CBJ29352.1

640. soladodine glucosyltransferase (RXN-12123)
   UDP-α-D-glucose + solasodine → UDP + H+ + solasodine 3-O-β-D-glucoside  (cytosol)
   Genes: CBN78533.1

641. brassicasterol glucosyltransferase (RXN-12125)
   brassicasterol + UDP-α-D-glucose → brassicasterol 3-O-β-D-glucoside + H+ + UDP  (cytosol)
   Genes: CBN78533.1

642. stigmasterol glucosyltransferase (RXN-12126)
   stigmasterol + UDP-α-D-glucose → UDP + H+ + stigmasterol 3-O-β-D-glucoside  (cytosol)
   Genes: CBN78533.1

643. cholesterol glucosyltransferase (RXN-12127)
   UDP-α-D-glucose + cholesterol → H+ + cholesteryl-β-D-glucoside + UDP  (cytosol)
   Genes: CBN78533.1

644. β-sitosterol glucosyltransferase (RXN-12128)
   UDP-α-D-glucose + sitosterol → β-sitosterol 3-O-β-D-glucoside + UDP + H+  (cytosol)
   Genes: CBN78533.1

645. RXN-16975
   ergosterol + UDP-α-D-glucose → ergosterol 3-O-β-D-glucoside + UDP + H+  (cytosol)
   Genes: CBN78533.1

646. UDP-L-rhamnose synthase (RXN-5482)
   NADPH + H+ + UDP-α-D-glucose → UDP-β-L-rhamnose + H2O + NADP+  (cytosol)
   Genes: CBN76510.1

647. 3β-hydroxy sterol glucosyltransferase (STEROL-GLUCOSYLTRANSFERASE-RXN)
   a sterol + UDP-α-D-glucose → UDP + H+ + a sterol 3-β-D-glucoside  (cytosol)
   Genes: CBN78533.1

648. UDP-glucose antiporter, chloroplast (UDPGth)
   UDP-α-D-glucose [cytosol] + UDP [chloroplast] ⇌ UDP-α-D-glucose [chloroplast] + UDP [cytosol]
   Genes: CBJ31318.1

649. UDP-glucose 4-epimerase (UG4E)
   UDP-α-D-glucose ⇌ UDP-α-D-galactose  (cytosol)
   Genes: CBN78578.1

650. N-acetyllactosamine synthase (N-ACETYLLACTOSAMINE-SYNTHASE-RXN)
   N-Acetyl-D-glucosamine + UDP-α-D-galactose → UDP + β-D-galactosyl-(1→4)-N-acetyl-D-glucosamine + H+  (cytosol)
   Genes: CBN75383.1

651. Alpha-(1,3)-fucosyltransferase, family GT10 (RXN-15268)
   β-D-galactosyl-(1→4)-N-acetyl-D-glucosamine + GDP-L-fucose ⇌ H+ + GDP + β-D-galactosyl-(1→4)-[α-L-fucosyl-(1→3)]-N-acetyl-β-D-glucosamine  (cytosol)
   Genes: CBJ26943.1

652. i antigen 4 β-1,6-N-acetylglucosaminyltransferase (RXN-15277)
   an N-acetyl-β-D-glucosaminyl-(1,3)-[N-acetyl-β-D-glucosyl-(1,6)]-β-D-galactosyl-(1,4)-N-acetyl-β-D-glucosaminyl-R + UDP-α-D-galactose → UDP + a β-D-Gal-(1→4)-β-D-GlcNAc-(1→3)-[β-D-GlcNAc-(1→6)]-β-D-Gal-(1→4)-β-D-GlcNAc-R + H+  (cytosol)
   Genes: CBN75383.1

653. 1,2-diacylglycerol 3-beta-galactosyltransferase (RXN-16027)
   1-oleoyl-2-palmitoyl-glycerol + UDP-α-D-galactose ⇌ 1-18:1-2-16:0-monogalactosyldiacylglycerol + UDP + H+  (cytosol)
   Genes: (CBN79326.1) or (CBJ28381.1) or (CBJ28372.1)

654. UDP-Gal:α-D-GalNAc-1,3-α-D-GalNAc-diphosphoundecaprenol β-1,3-galactosyltransferase (RXN-18266)
   UDP-α-D-galactose + an N-acetyl-α-D-galactosaminide → a type 3 histo-blood group antigen precursor disaccharide + UDP + H+  (cytosol)
   Genes: CBJ27222.1

655. UDP-galactose transporter, Golgi (UDPGALtg)
   UDP-α-D-galactose [cytosol] ⇌ UDP-α-D-galactose [Golgi apparatus]
   Genes: CBJ32018.1

656. UDPglucose:D-glucose-6-phosphate 1-alpha-D-glucosyltransferase (UG6PGT), EC 2.4.1.15
   UDP-α-D-glucose + α-D-glucose 6-phosphate → H+ + UDP + α,α-trehalose 6-phosphate  (cytosol)
   Genes: CBJ29609.1

657. UDP-glucose 6-dehydrogenase (UGDH)
   H2O + 2 NAD+ + UDP-α-D-glucose → UDP-α-D-glucuronate + 2 NADH + 3 H+  (cytosol)
   Genes: CBJ28343.1

658. Alternating UDP-alpha-N-acetyl-D-glucosamine:beta-D-glucuronosyl-(1->3)-[nascent hyaluronan] 4-N-acetyl-beta-D-glucosaminyltransferase and UDP-alpha-D-glucuronate:N-acetyl-beta-D-glucosaminyl-(1->4)-[nascent hyaluronan] 3-beta-D-glucuronosyltransferase (2.4.1.212-RXN)
   N-acetyl-α-D-glucosaminyl-[hyaluronan] + UDP-α-D-glucuronate → UDP + β-D-glucuronosyl-[hyaluronan]  (cytosol)
   Genes: CBN79218.1

659. Alternating UDP-alpha-N-acetyl-D-glucosamine:beta-D-glucuronosyl-(1->3)-[nascent hyaluronan] 4-N-acetyl-beta-D-glucosaminyltransferase and UDP-alpha-D-glucuronate:N-acetyl-beta-D-glucosaminyl-(1->4)-[nascent hyaluronan] 3-beta-D-glucuronosyltransferase (RXN-11627)
   β-D-glucuronosyl-[hyaluronan] + UDP-N-acetyl-α-D-glucosamine ⇌ UDP + N-acetyl-α-D-glucosaminyl-[hyaluronan]  (cytosol)
   Genes: CBN79218.1

660. glucuronosyltransferase (RXN-13607)
   UDP-α-D-glucuronate + mycophenolate → mycophenolic acid O-acyl-glucuronide + UDP  (cytosol)
   Genes: (CBN78143.1) or (CBN74915.1) or (CBJ30355.1) or (CBN75267.1) or (CBN78292.1 and CBJ26480.1) or (CBN75567.1) or (CBN80300.1) or (CBN78292.1 and CBJ26480.1) or (CBJ48876.1 and CBJ48874.1 and CBJ48880.1 and CBJ48877.1) or (CBJ31824.1) or (CBN78292.1 and CBJ26480.1) or (CBJ48876.1 and CBJ48874.1 and CBJ48880.1 and CBJ48877.1) or (CBN79165.1) or (CBN77257.1) or (CBJ25879.1) or (CBN78292.1 and CBJ26480.1)

661. mycophenolic acid acyl-glucuronide esterase (RXN-13605)
   H2O + mycophenolic acid O-acyl-glucuronide → mycophenolate + D-glucopyranuronate + H+  (cytosol)
   Genes: CBN74607.1

662. glucuronosyltransferase (RXN-13608)
   UDP-α-D-glucuronate + mycophenolate → mycophenolic acid phenolic glucuronide + UDP + H+  (cytosol)
   Genes: (CBN78143.1) or (CBN74915.1) or (CBJ30355.1) or (CBN75267.1) or (CBN78292.1 and CBJ26480.1) or (CBN75567.1) or (CBN80300.1) or (CBN78292.1 and CBJ26480.1) or (CBJ48876.1 and CBJ48874.1 and CBJ48880.1 and CBJ48877.1) or (CBJ31824.1) or (CBN78292.1 and CBJ26480.1) or (CBJ48876.1 and CBJ48874.1 and CBJ48880.1 and CBJ48877.1) or (CBN79165.1) or (CBN77257.1) or (CBJ25879.1) or (CBN78292.1 and CBJ26480.1)

663. glucuronosyltransferase (RXN-14361)
   UDP-α-D-glucuronate + glucosyl-(heptosyl)3-Kdo2-lipid A-phosphate → UDP + glucosyl-(heptosyl)3-glucosyluronate-Kdo2-lipid A-phosphate  (cytosol)
   Genes: (CBN78143.1) or (CBN74915.1) or (CBJ30355.1) or (CBN75267.1) or (CBN78292.1 and CBJ26480.1) or (CBN75567.1) or (CBN80300.1) or (CBN78292.1 and CBJ26480.1) or (CBJ48876.1 and CBJ48874.1 and CBJ48880.1 and CBJ48877.1) or (CBJ31824.1) or (CBN78292.1 and CBJ26480.1) or (CBJ48876.1 and CBJ48874.1 and CBJ48880.1 and CBJ48877.1) or (CBN79165.1) or (CBN77257.1) or (CBJ25879.1) or (CBN78292.1 and CBJ26480.1)

664. glucuronosyltransferase (UDP-GLUCURONOSYLTRANSFERASE-RXN)
   UDP-α-D-glucuronate + a non-glucuronated glucosyluronate acceptor → H+ + a glucuronated glucosyluronate acceptor + UDP  (cytosol)
   Genes: (CBN78143.1) or (CBN74915.1) or (CBJ30355.1) or (CBN75267.1) or (CBN78292.1 and CBJ26480.1) or (CBN75567.1) or (CBN80300.1) or (CBN78292.1 and CBJ26480.1) or (CBJ48876.1 and CBJ48874.1 and CBJ48880.1 and CBJ48877.1) or (CBJ31824.1) or (CBN78292.1 and CBJ26480.1) or (CBJ48876.1 and CBJ48874.1 and CBJ48880.1 and CBJ48877.1) or (CBN79165.1) or (CBN77257.1) or (CBJ25879.1) or (CBN78292.1 and CBJ26480.1)

665. UDP-glucuronate decarboxylase (UGDC)
   UDP-α-D-glucuronate + H+ → CO2 + UDP-α-D-xylose  (cytosol)
   Genes: CBJ48392.1

666. Uridine triphosphate pyrophosphohydrolase (UTPPH)
   H2O + UTP → H+ + UMP + diphosphate  (cytosol)
   Genes: CBJ32694.1

667. UTP:uridine 5'-phosphotransferase (UTUP), EC 2.7.1.48
   uridine + UTP → UDP + UMP + H+  (cytosol)
   Genes: (CBJ29918.1) or (CBN77850.1)

668. ATP:UDP phosphotransferase, mitochondria (ATUDm)
   ATP + UDP → UTP + ADP  (mitochondrion)
   Genes: CBJ48641.1

669. ATP:uridine 5'-phosphotransferase (AUPT)
   uridine + ATP → H+ + ADP + UMP  (cytosol)
   Genes: (CBJ29918.1) or (CBN77850.1)

670. ampicillinase (BETA-LACTAMASE-RXN)
   H2O + a β-lactam → H+ + a substituted β-amino acid  (cytosol)
   Genes: CBJ48495.1 and CBJ48492.1

671. P1,P3-Bis(5'-adenosyl) triphosphate adenylohydrolase (BIS5-ADENOSYL-TRIPHOSPHATASE-RXN)
   H2O + 5',5'''-diadenosine triphosphate → 2 H+ + AMP + ADP  (cytosol)
   Genes: (CBN74620.1) or (CBJ25483.1)

672. butanol synthase (NADPH) (BTS(nadph))
   NADPH + butan-1-al + H+ → butan-1-ol + NADP+  (cytosol)
   Genes: CBJ25484.1

673. carbonate dehydratase (CARBODEHYDRAT-RXN)
   carbonic acid ⇌ H2O + CO2  (cytosol)
   Genes: (CBN76072.1) or (CBN79571.1) or (CBN76519.1) or (CBJ49068.1) or (CBN77745.1) or (CBN75766.1) or (CBN76519.1)

674. ALR3 (CARBONYL-REDUCTASE-NADPH-RXN)
   NADP+ + a secondary alcohol ⇌ a ketone + NADPH + H+  (cytosol)
   Genes: (CBN79973.1 and CBN79974.1) or (CBN79973.1 and CBN79974.1) or (CBN79973.1 and CBN79974.1)

675. enone reductase (RXN-12267)
   a ketone + NADP+ ⇌ an enone + NADPH + H+  (cytosol)
   Genes: (CBN78517.1) or (CBN77078.1)

676. alcohol dehydrogenase (RXN-12448)
   a secondary alcohol + NAD+ ⇌ a ketone + NADH + H+  (cytosol)
   Genes: (CBN80045.1) or (CBJ48774.1)

677. carboxylic ester hydrolase (CARBOXYLESTERASE-RXN)
   a carboxylic ester + H2O → an alcohol + a carboxylate + H+  (cytosol)
   Genes: (CBN76593.1) or (CBJ31244.1) or (CBJ30869.1) or (CBJ48764.1) or (CBJ30957.1) or (CBJ30202.1) or (CBN79130.1) or (CBN78325.1) or (CBJ32088.1) or (CBJ27921.1) or (CBN74078.1) or (CBJ31410.1) or (CBJ27550.1) or (CBJ26711.1) or (CBJ29381.1) or (CBN76800.1) or (CBJ30395.1) or (CBN78705.1) or (CBJ29802.1) or (CBN74078.1) or (CBJ31154.1) or (CBJ33425.1) or (CBN74078.1) or (CBJ32583.1) or (CBN78585.1) or (CBN80107.1) or (CBN76643.1) or (CBJ31409.1) or (CBN79068.1) or (CBJ26083.1) or (CBJ48443.1) or (CBJ25464.1) or (CBN79197.1) or (CBN76952.1) or (CBN76735.1) or (CBJ33720.1) or (CBN74078.1) or (CBN77689.1 and CBN77690.1) or (CBJ28592.1) or (CBJ27099.1) or (CBN77148.1) or (CBJ28708.1) or (CBN77563.1) or (CBN79984.1) or (CBN75717.1) or (CBN76206.1) or (CBJ29232.1 and CBJ27481.1) or (CBN74406.1) or (CBJ29520.1) or (CBJ26783.1) or (CBJ27027.1) or (CBN75175.1) or (CBJ32713.1) or (CBN76985.1) or (CBJ33755.1) or (CBN74863.1) or (CBJ48526.1) or (CBN78501.1) or (CBN74101.1 and CBN74082.1) or (CBJ31846.1) or (CBJ26656.1) or (CBN75348.1) or (CBN77916.1) or (CBJ32052.1) or (CBN77084.1) or (CBJ32519.1) or (CBJ28929.1) or (CBJ27056.1) or (CBN74078.1) or (CBJ32878.1) or (CBN77896.1) or (CBN74078.1) or (CBN77733.1) or (CBJ30266.1)

678. CDPglycerol phosphoglycerohydrolase (CDP-GLYCEROL-PYROPHOSPHATASE-RXN)
   CDP-glycerol + H2O ⇌ 2 H+ + CMP + sn-glycerol 3-phosphate  (cytosol)
   Genes: CBJ30137.1

679. sn-Glycerol-3-phosphate:oxygen 2-oxidoreductase (GLYCEROL-3-PHOSPHATE-OXIDASE-RXN)
   oxygen + sn-glycerol 3-phosphate → hydrogen peroxide + glycerone phosphate  (cytosol)
   Genes: CBJ28657.1

680. fructose-bisphosphate aldolase cytosolic (FBA_)
   β-D-fructose 1,6-bisphosphate ⇌ glycerone phosphate + D-glyceraldehyde 3-phosphate  (cytosol)
   Genes: CBJ30268.1

681. pyridoxal 5′-phosphate synthase (glutamine hydrolyzing) (RXN-12590)
   D-ribose 5-phosphate + D-glyceraldehyde 3-phosphate + ammonium → pyridoxal 5'-phosphate + 4 H2O + phosphate + H+  (cytosol)
   Genes: (CBJ32119.1) or (CBJ30310.1)

682. glycerol-3-phosphate 2-O-acyltransferase (RXN-13112)
   an acyl-CoA + sn-glycerol 3-phosphate ⇌ CoA + a 2-acyl-sn-glycerol 3-phosphate  (cytosol)
   Genes: CBJ31471.1

683. sn-1-glycerol-3-phosphate C16:0-DCA-CoA acyl transferase (RXN-13805)
   sn-glycerol 3-phosphate + hexadecanedioyl-CoA ⇌ CoA + 1-C16:0-α,ω-dicarboxyl-2-lysophosphatidate  (cytosol)
   Genes: (CBJ27079.1) or (CBJ25625.1)

684. acyl-acp:sn-glycerol-3-phosphate 1-O-acyltransferase (glycerol-3-phosphate acyltransferase) (RXN-17016)
   a cis-vaccenoyl-[acp] + sn-glycerol 3-phosphate → 1-cis-vaccenoylglycerol-3-phosphate + a holo-[acyl-carrier protein]  (cytosol)
   Genes: (CBJ27079.1) or (CBJ25625.1)

685. 1-acylglycerol-3-phosphate O-acyltransferase (RXN-17011)
   1-cis-vaccenoylglycerol-3-phosphate + cis-vaccenoyl-CoA → CoA + 1,2-dicis-vaccenoyl-phosphatidate  (cytosol)
   Genes: (CBN75121.1) or (CBN75188.1) or (CBN78066.1) or (CBJ29775.1) or (CBN79068.1) or (CBJ26621.1) or (CBJ33474.1) or (CBJ26656.1) or (CBJ27128.1) or (CBN75175.1)

686. acyl-[acp]:1-acyl-sn-glycerol-3-phosphate 2-O-acyltransferase (RXN-17013)
   a palmitoleoyl-[acp] + 1-cis-vaccenoylglycerol-3-phosphate → a holo-[acyl-carrier protein] + 1-cis-vaccenoyl-2-palmitoleoyl phosphatidate  (cytosol)
   Genes: (CBN75121.1) or (CBN75188.1) or (CBN78066.1) or (CBJ29775.1) or (CBN79068.1) or (CBJ26621.1) or (CBJ33474.1) or (CBJ26656.1) or (CBJ27128.1) or (CBN75175.1)

687. 1-acylglycerol-3-phosphate O-acyltransferase (RXN-17015)
   a cis-vaccenoyl-[acp] + 1-cis-vaccenoylglycerol-3-phosphate → 1,2-dicis-vaccenoyl-phosphatidate + a holo-[acyl-carrier protein]  (cytosol)
   Genes: (CBN75121.1) or (CBN75188.1) or (CBN78066.1) or (CBJ29775.1) or (CBN79068.1) or (CBJ26621.1) or (CBJ33474.1) or (CBJ26656.1) or (CBJ27128.1) or (CBN75175.1)

688. acyl-acp:sn-glycerol-3-phosphate 1-O-acyltransferase (glycerol-3-phosphate acyltransferase) (RXN-17017)
   a myristoyl-[acp] + sn-glycerol 3-phosphate → 1-myristoylglycerol 3-phosphate + a holo-[acyl-carrier protein]  (cytosol)
   Genes: (CBJ27079.1) or (CBJ25625.1)

689. acyl-[acp]:1-acyl-sn-glycerol-3-phosphate 2-O-acyltransferase (RXN-17020)
   a palmitoleoyl-[acp] + 1-myristoylglycerol 3-phosphate → 1-myristoyl-2-palmitoleoyl phosphatidate + a holo-[acyl-carrier protein]  (cytosol)
   Genes: (CBN75121.1) or (CBN75188.1) or (CBN78066.1) or (CBJ29775.1) or (CBN79068.1) or (CBJ26621.1) or (CBJ33474.1) or (CBJ26656.1) or (CBJ27128.1) or (CBN75175.1)

690. 1-acylglycerol-3-phosphate O-acyltransferase (RXN-17021)
   myristoyl-CoA + 1-myristoylglycerol 3-phosphate → dimyristoyl phosphatidate + CoA  (cytosol)
   Genes: (CBN75121.1) or (CBN75188.1) or (CBN78066.1) or (CBJ29775.1) or (CBN79068.1) or (CBJ26621.1) or (CBJ33474.1) or (CBJ26656.1) or (CBJ27128.1) or (CBN75175.1)

691. 1-acylglycerol-3-phosphate O-acyltransferase (RXN-17022)
   1-myristoylglycerol 3-phosphate + a myristoyl-[acp] → dimyristoyl phosphatidate + a holo-[acyl-carrier protein]  (cytosol)
   Genes: (CBN75121.1) or (CBN75188.1) or (CBN78066.1) or (CBJ29775.1) or (CBN79068.1) or (CBJ26621.1) or (CBJ33474.1) or (CBJ26656.1) or (CBJ27128.1) or (CBN75175.1)

692. acyl-acp:sn-glycerol-3-phosphate 1-O-acyltransferase (glycerol-3-phosphate acyltransferase) (RXN-17018)
   a palmitoyl-[acp] + sn-glycerol 3-phosphate → 1-palmitoylglycerol 3-phosphate + a holo-[acyl-carrier protein]  (cytosol)
   Genes: (CBJ27079.1) or (CBJ25625.1)

693. 1-acylglycerol-3-phosphate O-acyltransferase (RXN-17010)
   cis-vaccenoyl-CoA + 1-palmitoylglycerol 3-phosphate → CoA + 1-palmitoyl-2-cis-vaccenoyl phosphatidate  (cytosol)
   Genes: (CBN75121.1) or (CBN75188.1) or (CBN78066.1) or (CBJ29775.1) or (CBN79068.1) or (CBJ26621.1) or (CBJ33474.1) or (CBJ26656.1) or (CBJ27128.1) or (CBN75175.1)

694. acyl-[acp]:1-acyl-sn-glycerol-3-phosphate 2-O-acyltransferase (RXN-17012)
   a palmitoleoyl-[acp] + 1-palmitoylglycerol 3-phosphate → a holo-[acyl-carrier protein] + 1-palmitoyl-2-palmitoleoyl phosphatidate  (cytosol)
   Genes: (CBN75121.1) or (CBN75188.1) or (CBN78066.1) or (CBJ29775.1) or (CBN79068.1) or (CBJ26621.1) or (CBJ33474.1) or (CBJ26656.1) or (CBJ27128.1) or (CBN75175.1)

695. 1-acylglycerol-3-phosphate O-acyltransferase (RXN-17014)
   a cis-vaccenoyl-[acp] + 1-palmitoylglycerol 3-phosphate → a holo-[acyl-carrier protein] + 1-palmitoyl-2-cis-vaccenoyl phosphatidate  (cytosol)
   Genes: (CBN75121.1) or (CBN75188.1) or (CBN78066.1) or (CBJ29775.1) or (CBN79068.1) or (CBJ26621.1) or (CBJ33474.1) or (CBJ26656.1) or (CBJ27128.1) or (CBN75175.1)

696. 1-acylglycerol-3-phosphate O-acyltransferase (RXN-17023)
   1-palmitoylglycerol 3-phosphate + myristoyl-CoA → 1-palmitoyl-2-myristoyl phosphatidate + CoA  (cytosol)
   Genes: (CBN75121.1) or (CBN75188.1) or (CBN78066.1) or (CBJ29775.1) or (CBN79068.1) or (CBJ26621.1) or (CBJ33474.1) or (CBJ26656.1) or (CBJ27128.1) or (CBN75175.1)

697. acyl-[acp]:1-acyl-sn-glycerol-3-phosphate 2-O-acyltransferase (RXN-17024)
   1-palmitoylglycerol 3-phosphate + a myristoyl-[acp] → 1-palmitoyl-2-myristoyl phosphatidate + a holo-[acyl-carrier protein]  (cytosol)
   Genes: (CBN75121.1) or (CBN75188.1) or (CBN78066.1) or (CBJ29775.1) or (CBN79068.1) or (CBJ26621.1) or (CBJ33474.1) or (CBJ26656.1) or (CBJ27128.1) or (CBN75175.1)

698. acyl-[acp]:1-acyl-sn-glycerol-3-phosphate 2-O-acyltransferase (RXN0-6705)
   a palmitoyl-[acp] + 1-palmitoylglycerol 3-phosphate → a holo-[acyl-carrier protein] + dipalmitoyl phosphatidate  (cytosol)
   Genes: (CBN75121.1) or (CBN75188.1) or (CBN78066.1) or (CBJ29775.1) or (CBN79068.1) or (CBJ26621.1) or (CBJ33474.1) or (CBJ26656.1) or (CBJ27128.1) or (CBN75175.1)

699. chalcone isomerase (CHALCONE-ISOMERASE-RXN)
   a chalcone ⇌ a flavanone  (cytosol)
   Genes: (CBJ30273.1) or (CBJ33403.1)

700. choline-phosphate cytidylyltransferase (CHLPCTDh)
   CTP + phosphocholine → CDP-choline + diphosphate  (chloroplast)
   Genes: CBN74881.1

701. cholest-4-en-3-one 5α-reductase (CHOLESTENONE-5-ALPHA-REDUCTASE-RXN)
   cholest-4-en-3-one + NADPH + H+ → NADP+ + 5α-cholestan-3-one  (cytosol)
   Genes: CBN77078.1

702. BtChoEase (CHOLINESTERASE-RXN)
   an acylcholine + H2O → choline + a carboxylate + H+  (cytosol)
   Genes: CBN78501.1

703. cortisone α-reductase (CORTISONE-ALPHA-REDUCTASE-RXN)
   NADPH + H+ + cortisone → 4,5α-dihydrocortisone + NADP+  (cytosol)
   Genes: CBN77078.1

704. L-Cystine Lysteine-lyase (deaminating) (CYSTHIOCYS-RXN)
   L-cystine + H2O → thiocysteine + pyruvate + ammonium  (cytosol)
   Genes: CBN75996.1

705. cytochrome-c peroxidase (CYTOCHROME-C-PEROXIDASE-RXN)
   hydrogen peroxide + 2 a reduced c-type cytochrome + 2 H+ → 2 H2O + 2 an oxidized c-type cytochrome  (cytosol)
   Genes: (CBN74988.1) or (CBJ33178.1) or (CBN73902.1) or (CBJ32725.1 and CBJ27103.1) or (CBN78093.1)

706. D-cysteine desulfhydrase, PLP-dependent (DCYSDESULF-RXN)
   D-cysteine + H2O → hydrogen sulfide + pyruvate + ammonium  (cytosol)
   Genes: CBJ33324.1

707. deoxyribodipyrimidine photolyase (DEOXYRIBODIPYRIMIDINE-PHOTOLYASE-RXN)
   hν + a dimer of non-adjacent 2'-deoxycytidine and thymidine in DNA → a thymidine in DNA + a 2'-deoxycytidine in DNA  (cytosol)
   Genes: (CBN78764.1) or (CBJ48325.1 and CBJ48326.1) or (CBJ31536.1)

708. Dihydrofolate:NAD+ oxidoreductase (DHFOR), EC 1.5.1.3
   folate + NADH + H+ → 7,8-dihydrofolate monoglutamate + NAD+  (cytosol)
   Genes: CBN76613.1

709. dihydrolipoyllysine-residue (2-methylpropanoyl)transferase, 2-Methylbutanoyl-CoA forming (DHRT(2mbcoa))
   S-(2-methylbutanoyl)-dihydrolipoamide + CoA → dihydrolipoamide + 2-methylbutanoyl-CoA  (mitochondrion)
   Genes: CBJ32711.1

710. 2-methylacyl-coa dehydrogenase, trans-2-Methylbut-2-enoyl-CoA forming (MCDH(2mb2coa))
   FAD + 2-methylbutanoyl-CoA → FADH2 + (E)-2-methylcrotonoyl-CoA  (mitochondrion)
   Genes: CBJ27257.1

711. enoyl-coa hydratase, 3-Hydroxy-2-methylbutyryl-CoA forming (ECH(3hmbcoa))
   (E)-2-methylcrotonoyl-CoA + H2O → (2S,3S)-3-hydroxy-2-methylbutanoyl-CoA  (mitochondrion)
   Genes: CBN76759.1

712. (2S,3S)-3-hydroxy-2-methylbutanoyl-CoA:NAD+ oxidoreductase (HMNOS)
   NAD+ + (2S,3S)-3-hydroxy-2-methylbutanoyl-CoA ⇌ 2-methylacetoacetyl-CoA + H+ + NADH  (mitochondrion)
   Genes: CBJ30498.1

713. Acetyl-CoA C-acyltransferase (ACCAT)
   2-methylacetoacetyl-CoA + CoA → propanoyl-CoA + acetyl-CoA  (mitochondrion)
   Genes: CBJ49265.1

714. Propanoyl-CoA:(acceptor) 2,3-oxidoreductase (PPCOAOm), EC 1.3.8.7
   propanoyl-CoA + FAD ⇌ FADH2 + acryloyl-CoA  (mitochondrion)
   Genes: CBJ30914.1

715. dihydrolipoyllysine-residue (2-methylpropanoyl)transferase, Isobutyryl-CoA forming (DHRT(ibcoa))
   S-(2-methylpropanoyl)-dihydrolipoamide + CoA → dihydrolipoamide + isobutanoyl-CoA  (mitochondrion)
   Genes: CBJ32711.1

716. 2-methylacyl-coa dehydrogenase, 2-Methylprop-2-enoyl-CoA forming (MCDH)
   isobutanoyl-CoA + FAD → methylacrylyl-CoA + FADH2  (mitochondrion)
   Genes: CBJ27257.1

717. 2,4-dienoyl-CoA reductase (DIENOYLCOAREDUCT-RXN)
   H+ + trans-Δ2, cis-Δ4-decadienoyl-CoA + NADPH → (2E)-dec-2-enoyl-CoA + NADP+  (cytosol)
   Genes: CBN75739.1

718. trans--2-enoyl-CoA hydratase 2 (RXN-14805)
   (3R)-hydroxydecanoyl-CoA ⇌ (2E)-dec-2-enoyl-CoA + H2O  (cytosol)
   Genes: CBJ30679.1

719. NG,NG-Dimethyl-L-arginine dimethylamidohydrolase (DIMETHYLARGININASE-RXN)
   H2O + N6,N6-dimethyl-L-arginine → L-citrulline + dimethylamine  (cytosol)
   Genes: CBN75332.1

720. protein disulfide oxidoreductase (DISULFOXRED-RXN)
   a protein with reduced sulfide groups ⇌ a protein with oxidized disulfide bonds  (cytosol)
   Genes: (CBN75201.1) or (CBJ26832.1) or (CBJ27987.1) or (CBN79299.1) or (CBJ27728.1) or (CBJ31037.1) or (CBJ32777.1) or (CBJ32952.1) or (CBN79383.1) or (CBJ33337.1) or (CBN79979.1) or (CBN77085.1) or (CBN75926.1) or (CBN80040.1) or (CBJ25595.1) or (CBN74820.1) or (CBJ26922.1) or (CBJ31439.1) or (CBN76256.1) or (CBN77209.1) or (CBJ30923.1) or (CBN79136.1) or (CBJ27502.1) or (CBN74530.1) or (CBJ49167.1) or (CBN74181.1) or (CBJ29912.1) or (CBJ27885.1)

721. D-serine ammonia-lyase (DSERDEAM-RXN)
   D-serine → pyruvate + ammonium  (cytosol)
   Genes: CBN77057.1

722. 3-hydroxyacyl-CoA dehydratase (18:1(2E)) (ECOAH8), EC 4.2.1.134, 4.2.1.17
   (S)-3-hydroxy-stearoyl-CoA → trans-octadec-2-enoyl-CoA + H2O  (cytosol)
   Genes: CBJ32128.1

723. octadecenoyl(11Z)-CoA hydrolase (FACOAE18111Z)
   H2O + cis-vaccenoyl-CoA → CoA + oleate + H+  (chloroplast)
   Genes: CBJ27056.1

724. linoleoyl-CoA hydrolase (FACOAE182)
   linoleoyl-CoA + H2O → CoA + linoleate + H+  (chloroplast)
   Genes: CBJ27056.1

725. Folate reductase (FOLR2), EC 1.5.1.3
   H+ + folate + NADPH → 7,8-dihydrofolate monoglutamate + NADP+  (cytosol)
   Genes: CBN76613.1

726. formate transport out via proton symport, chloroplast (FORthi)
   H+ [chloroplast] + formate [chloroplast] → formate [cytosol] + H+ [cytosol]
   Genes: (CBJ27159.1) or (CBN76581.1)

727. Formyltetrahydrofolate deformylase (FTHDF)
   H2O + 10-formyl-tetrahydrofolate mono-L-glutamate → H+ + formate + tetrahydropteroyl mono-L-glutamate  (cytosol)
   Genes: CBN80130.1

728. glycerol-3-phosphate dehydrogenase [NAD(P)] (G3PD2), EC 1.1.1.94
   NADPH + glycerone phosphate + H+ ⇌ NADP+ + sn-glycerol 3-phosphate  (chloroplast)
   Genes: CBJ32452.1

729. glutamate-5-semialdehyde dehydrogenase (G5DH)
   NADPH + H+ + γ-L-glutamyl 5-phosphate → NADP+ + L-glutamate-5-semialdehyde + phosphate  (cytosol)
   Genes: CBJ33872.1

730. glutamate-5-semialdehyde dehydrogenase, mitochondria (G5DHm)
   γ-L-glutamyl 5-phosphate + H+ + NADPH → NADP+ + L-glutamate-5-semialdehyde + phosphate  (mitochondrion)
   Genes: CBJ33872.1